One subsystem of Lactobacillus sp. HMSC08B12 (Tjmoutinho/Lactobacillus), a genome-scale metabolic model of Lactobacillus sp. HMSC08B12: 10 reactions and 8 genes.
The model file names no subsystems; reactions are grouped by the subsystem or pathway that their identifiers have in BiGG, VMH, KEGG or MetaCyc, so a group may be only a fragment of its pathway.

reaction | equation | compartment | EC | gene rule | PMID
Nicotinamide amidohydrolase | H2O + Nicotinamide -> NH3 + Niacin | cytosol | 3.5.1.19, 3.5.1.4 | 1581136_._3_._peg_._153 | -
Nicotinate D-ribonucleotide:diphosphate phosphoribosyltransferase | PPi + Nicotinate ribonucleotide <-> PRPP + Niacin | cytosol | 2.4.2.11 | 1581136_._3_._peg_._152 | -
Nicotinate-nucleotide:pyrophosphate phosphoribosyltransferase (carboxylating) | H+ + PRPP + Quinolinate -> CO2 + PPi + Nicotinate ribonucleotide | cytosol | 2.4.2.19 | 1581136_._3_._peg_._1975 | -
Nicotinate D-ribonucleotide phosphohydrolase | H2O + Nicotinate ribonucleotide -> Phosphate + Nicotinate D-ribonucleoside | cytosol | 3.1.3.5 | 1581136_._3_._peg_._1445 | -
ATP:nicotinamide-nucleotide adenylyltransferase | ATP + Nicotinate ribonucleotide <-> PPi + Deamido-NAD | cytosol | 2.7.7.1, 2.7.7.18 | 1581136_._3_._peg_._878 or 1581136_._3_._peg_._878 | -
deamido-NAD+:ammonia ligase (AMP-forming) | ATP + NH3 + Deamido-NAD -> NAD + PPi + AMP + 2 H+ | cytosol | 6.3.1.5, 6.3.5.1 | 1581136_._3_._peg_._1564 | -
ATP:NAD+ 2'-phosphotransferase | ATP + NAD <-> NADP + ADP + H+ | cytosol | 2.7.1.23 | 1581136_._3_._peg_._534 | -
Nicotinamide ribonucleotide phosphohydrolase | H2O + Nicotinamide ribonucleotide -> Phosphate + N-Ribosylnicotinamide | cytosol | 3.1.3.5 | 1581136_._3_._peg_._1445 | -
ATP:N-ribosylnicotinamide 5'-phosphotransferase | ATP + N-Ribosylnicotinamide <-> ADP + H+ + Nicotinamide ribonucleotide | cytosol | 2.7.1.22 | 1581136_._3_._peg_._370 | -
ATP:nicotinamide-nucleotide adenylyltransferase | ATP + Nicotinamide ribonucleotide <-> NAD + PPi | cytosol | 2.7.7.1, 2.7.7.18 | 1581136_._3_._peg_._878 | -

Subsystem: Nicotinate and nicotinamide metabolism